5-methoxy-6-methylbenzimidazolyl adenosylcobamide biosynthesis from adenosylcobinamide-GDP in an organism or community that the file does not name
Subsystem of 0_base (AuReMe/MeneVal), a genome-scale metabolic model of an organism or community that the file does not name. It holds 3 reactions and 5 genes.
The model file names no subsystems; reactions are grouped by the subsystem or pathway that their identifiers have in BiGG, VMH, KEGG or MetaCyc, so a group may be only a fragment of its pathway.

1. Nicotinate-nucleotide--dimethylbenzimidazole phosphoribosyltransferase (RXN-19301)
   5-methoxy-6-methylbenzimidazole + β-nicotinate D-ribonucleotide => 5-methoxy-6-methylbenzimidazole ribotide phosphate + nicotinate + H+  (cytosol)
   Genes: (c2477) or (c1396) or (c1395)

2. Cobalamin [5'-phosphate] synthase (RXN-19305)
   adenosylcobinamide-GDP + 5-methoxy-6-methylbenzimidazole ribotide phosphate => GMP + Coα-[α-(5-methoxy-6-methylbenzimidazolyl)]-Coβ-adenosylcobamide 5'-phosphate + H+  (cytosol)
   Genes: c2478

3. Alpha-ribazole-5'-phosphate phosphatase (RXN-19322)
   Coα-[α-(5-methoxy-6-methylbenzimidazolyl)]-Coβ-adenosylcobamide 5'-phosphate + H2O => phosphate + Coα-[α-(5-methoxy-6-methyl-benzimidazolyl)]-Coβ-adenosylcobamide  (cytosol)
   Genes: c0729